Folate biosynthesis in Corynebacterium jeikeium K411
Subsystem of 306537.10 (emmamglass/ProbioticsAndWomensHealth), a genome-scale metabolic model of Corynebacterium jeikeium K411. It holds 13 reactions and 15 genes.
The model file names no subsystems; reactions are grouped by the subsystem or pathway that their identifiers have in BiGG, VMH, KEGG or MetaCyc, so a group may be only a fragment of its pathway.
Identifiers like cjk:jk1598 are KEGG genes, often of other species, which seem to stand in for this genome's matching genes.

1. Molybdenum Cofactor Biosynthesis Protein 1, EC 4.1.99.18
   H2O + GTP -> 8-amino-2,12,12-trihydroxy-4,4a,5a,6,9,10,11,11a,12,12a-decahydro-[1,3,2]dioxaphosphinino[4',5':5,6]pyrano[3,2-g]pteridine 2-oxide + PPi + H+  (cytosol)
   Genes: cjk:jk1598

2. Gtp 8,9-Hydrolase, EC 3.5.4.16
   H2O + GTP -> Formamidopyrimidine nucleoside triphosphate + H+  (cytosol)
   Genes: leq:BCB68_00525 or cjk:jk0279

3. Formamidopyrimidine Nucleoside Triphosphate Amidohydrolase, EC 3.5.4.16
   H2O + Formamidopyrimidine nucleoside triphosphate <-> 2,5-Diaminopyrimidine nucleoside triphosphate + Formate + H+  (cytosol)
   Genes: leq:BCB68_00525 or cjk:jk0279

4. 2,5-Diaminopyrimidine Nucleoside Triphosphate Mutase, EC 3.5.4.16
   2,5-Diaminopyrimidine nucleoside triphosphate <-> 2,5-Diamino-6-(5'-triphosphoryl-3',4'-trihydroxy-2'-oxopentyl)- amino-4-oxopyrimidine  (cytosol)
   Genes: leq:BCB68_00525 or cjk:jk0279

5. 2-Amino-4-Hydroxy-6-(Erythro-1,2,3-Trihydroxypropyl) Dihydropteridine Triphosphate Hydrolase, EC 3.5.4.16
   2,5-Diamino-6-(5'-triphosphoryl-3',4'-trihydroxy-2'-oxopentyl)- amino-4-oxopyrimidine -> 7,8-Dihydroneopterin 3'-triphosphate + H2O  (cytosol)
   Genes: leq:BCB68_00525 or cjk:jk0279

6. 2-Amino-4-Hydroxy-6-(Erythro-1,2,3-Trihydroxypropyl) Dihydropteridine Triphosphate Phosphohydrolase (Alkaline Optimum), EC 3.1.3.1
   3 H2O + 7,8-Dihydroneopterin 3'-triphosphate -> 3 Phosphate + 2 H+ + Dihydroneopterin  (cytosol)
   Genes: llm:llmg_1854 or cjk:jk1287 or bme:BMEII0655 or cjk:jk0107

7. Dihydroneopterin Aldolase, EC 4.1.2.25
   Dihydroneopterin <-> Glycolaldehyde + 6-hydroxymethyl dihydropterin  (cytosol)
   Genes: cjk:jk0281

8. 2-amino-4-hydroxy-6-hydroxymethyldihydropteridine diphosphokinase, EC 2.7.6.3
   ATP + 6-hydroxymethyl dihydropterin <-> 2-Amino-4-hydroxy-6-hydroxymethyl-7-8-dihydropteridinediphosphate + AMP + 2 H+  (cytosol)
   Genes: cjk:jk0282

9. (2-amino-4-hydroxy-7,8-dihydropteridin-6-yl)methyl-diphosphate:4-aminobenzoate 2-amino-4-hydroxydihydropteridine-6-methenyltransferase, EC 2.5.1.15
   ABEE + 2-Amino-4-hydroxy-6-hydroxymethyl-7-8-dihydropteridinediphosphate -> PPi + Dihydropteroate  (cytosol)
   Genes: cjk:jk0280

10. 7,8-dihydrofolate synthetase, EC 6.3.2.12, 6.3.2.17
   Dihydropteroate + ATP + L-Glutamate -> ADP + Phosphate + H+ + Dihydrofolate  (cytosol)
   Genes: cjk:jk0551

11. 2-Amino-4-hydroxy-6-hydroxymethyl-7,8-dihydropteridine:4-, EC 2.5.1.15
   ABEE + 6-hydroxymethyl dihydropterin <-> H2O + Dihydropteroate  (cytosol)
   Genes: cjk:jk0280

12. Aminodeoxychorismate Synthase, EC 2.6.1.85
   L-Glutamine + Chorismate <-> ADC + L-Glutamate  (cytosol)
   Genes: cjk:jk0031 or cjk:jk0036 or rha:RHA1_ro06665

13. Aminodeoxychorismate Lyase, EC 4.1.3.38
   ADC -> Pyruvate + H+ + ABEE  (cytosol)
   Genes: cjk:jk0373